One subsystem of Path2Models BMID000000141405, a genome-scale metabolic model of Acinetobacter baumannii (strain AYE): 15 reactions and 26 genes.
The model assigns no subsystems; reactions are grouped by the KEGG pathway of their KEGG reaction, so a group may be only a fragment of its pathway. Arrows are two-way because the pipeline did not curate directions.

1. (5-Glutamyl)-peptide:amino-acid 5-glutamyltransferase, EC 2.3.2.2
   H2O + R-S-Glutathione ⇌ H(+) + R-S-Cysteinylglycine + L-glutamate  (intracellular)
   Genes: ABAYE2905
   KEGG R03916

2. R04951, EC 3.4.11.1, 3.4.11.2, 3.4.11.23, 3.4.13.-
   H2O + R-S-Cysteinylglycine ⇌ S-alkyl-L-cysteine + glycine  (intracellular)
   Genes: ABAYE1469 or ABAYE3540 or ABAYE1209
   KEGG R04951

3. gamma-L-glutamyl-L-cysteine:glycine ligase (ADP-forming), EC 6.3.2.3
   H(+) + glutathione + ADP + phosphate ⇌ glycine + ATP + L-gamma-glutamyl-L-cysteinate(1-)  (intracellular)
   Genes: ABAYE0147 or MetaCyc_GJXF_146_MONOMER
   KEGG R00497

4. L-glutamate:L-cysteine gamma-ligase (ADP-forming), EC 6.3.2.2
   H(+) + L-gamma-glutamyl-L-cysteinate(1-) + ADP + phosphate ⇌ ATP + L-cysteine zwitterion + L-glutamate  (intracellular)
   Genes: ABAYE0116 or MetaCyc_GJXF_115_MONOMER
   KEGG R00894

5. L-cysteinylglycine dipeptidase, EC 3.4.11.1, 3.4.11.2, 3.4.11.23, 3.4.13.-, 3.4.13.18, 3.4.13.3
   H2O + L-cysteinylglycine ⇌ glycine + L-cysteine zwitterion  (intracellular)
   Genes: ABAYE1469 or ABAYE3540 or ABAYE1209 or MetaCyc_GJXF_1186_MONOMER
   KEGG R00899

6. glutathione gamma-glutamylaminopeptidase, EC 2.3.2.2, 3.4.11.4, 3.4.19.13
   H2O + glutathione ⇌ L-cysteinylglycine + L-glutamate  (intracellular)
   Genes: ABAYE2905
   KEGG R00494

7. glutathione:L-amino-acid 5-glutamyltransferase, EC 2.3.2.2
   H(+) + an L-amino acid + glutathione ⇌ 5-L-glutamyl amino acid + L-cysteinylglycine  (intracellular)
   Genes: ABAYE2905 or MetaCyc_GJXF_2796_MONOMER
   KEGG R01262

8. (5-L-Glutamyl)-L-amino-acid 5-glutamyltransferase (cyclizing), EC 2.3.2.4
   H(+) + an L-amino acid + 5-oxo-L-prolinate ⇌ 5-L-glutamyl amino acid  (intracellular)
   KEGG R03749

9. 5-oxo-L-proline amidohydrolase (ATP-hydrolysing), EC 3.5.2.9
   2 H2O + ATP + 5-oxo-L-prolinate ⇌ H(+) + ADP + L-glutamate + phosphate  (intracellular)
   KEGG R00251

10. Isocitrate:NADP+ oxidoreductase (decarboxylating), EC 1.1.1.42
   CO(2) + 2-oxoglutarate + NADPH ⇌ NADP(+) + isocitrate(3-)  (intracellular)
   Genes: ABAYE0980 or ABAYE0982
   KEGG R00267

11. glutathione:NADP+ oxidoreductase, EC 1.6.4.2, 1.8.1.7
   H(+) + glutathione disulfide(2-) + NADPH ⇌ NADP(+) + 2 glutathione  (intracellular)
   Genes: MetaCyc_GJXF_1885_MONOMER
   KEGG R00115

12. glutathione:hydrogen-peroxide oxidoreductase, EC 1.11.1.9
   hydrogen peroxide + 2 glutathione ⇌ glutathione disulfide(2-) + 2 H2O  (intracellular)
   Genes: ABAYE2184 or ABAYE3713 or MetaCyc_GJXF_2111_MONOMER or MetaCyc_GJXF_3578_MONOMER
   KEGG R00274

13. glutathione:lipid-hydroperoxide oxidoreductase, EC 1.11.1.12
   lipid + glutathione disulfide(2-) + 2 H2O ⇌ alkyl hydroperoxide + 2 glutathione  (intracellular)
   Genes: MetaCyc_GJXF_2111_MONOMER
   KEGG R03167

14. RX:glutathione R-transferase, EC 2.5.1.18
   hexyl group + R-S-Glutathione ⇌ glutathione + RX  (intracellular)
   Genes: ABAYE0016 or ABAYE1474 or ABAYE2163 or ABAYE2570 or ABAYE2573 or ABAYE3167 or ABAYE3371 or ABAYE3734 or p3ABAYE0014
   KEGG R03522

15. D-glucose-6-phosphate:NADP+ 1-oxidoreductase, EC 1.1.1.49
   H(+) + 6-O-phosphono-D-glucono-1,5-lactone + NADPH ⇌ NADP(+) + beta-D-glucose 6-phosphate(2-)  (intracellular)
   KEGG R00835, R02736

Subsystem: Glutathione metabolism